# Metabolic pathways - Calonectris borealis (Cory's shearwater) (part 7 of 13)
KEGG pathway cbor01100
Organism: Calonectris borealis (Cory's shearwater) (Eukaryotes > Animals > Birds > other Neoaves)
Derived from the reference map by orthology, which does not show that the pathway is active here.
Only part of this genome's gene assignments is listed here.

Further reactions:
* L-Aspartate <=> beta-Alanine. L-Aspartate <=> beta-Alanine + CO2 (R00489, EC 4.1.1.11, 4.1.1.15). Catalysed by glutamate decarboxylase: GAD2, GAD1; sulfinoalanine decarboxylase / aspartate 1-decarboxylase: GADL1 (142079339).
* Acetoacetate <=> (R)-3-Hydroxybutanoate. (R)-3-Hydroxybutanoate + NAD+ <=> Acetoacetate + NADH + H+ (R01361, EC 1.1.1.30). Catalysed by 3-hydroxybutyrate dehydrogenase: BDH1 (142085878), 142085879.
* Spermine <=> 3-Aminopropanal. Spermine + Oxygen + H2O <=> Spermidine + 3-Aminopropanal + Hydrogen peroxide (R09076, EC 1.5.3.16). Catalysed by spermine oxidase: SMOX (142081630).
* 3-Aminopropanal <=> beta-Alanine. 3-Aminopropanal + NAD+ + H2O <=> beta-Alanine + NADH + H+ (R00904, EC 1.2.1.3, 1.2.1.5). Catalysed by aldehyde dehydrogenase (NAD+): 142074302, 142076685, ALDH2, ALDH3A2; aldehyde dehydrogenase (NAD(P)+): 142088309, 142088461; aldehyde dehydrogenase family 9 member A1: ALDH9A1; aldehyde dehydrogenase family 7 member A1: ALDH7A1.
* dTDP-glucose <=> dTDP-4-oxo-6-deoxy-D-glucose. dTDP-glucose <=> dTDP-4-oxo-6-deoxy-D-glucose + H2O (R06513, EC 4.2.1.46). Catalysed by dTDP-glucose 4,6-dehydratase: TGDS (142076063).
* N-Acetyl-alpha-D-galactosamine 1-phosphate <=> UDP-N-acetyl-D-galactosamine. UTP + N-Acetyl-alpha-D-galactosamine 1-phosphate <=> Diphosphate + UDP-N-acetyl-D-galactosamine (R10183, EC 2.7.7.83). Catalysed by UDP-N-acetylglucosamine/UDP-N-acetylgalactosamine diphosphorylase: UAP1, UAP1L1.
* Progesterone <=> 11-Deoxycorticosterone. Progesterone + [Reduced NADPH---hemoprotein reductase] + Oxygen <=> 11-Deoxycorticosterone + [Oxidized NADPH---hemoprotein reductase] + H2O (R02213, EC 1.14.14.16). Catalysed by steroid 21-monooxygenase: CYP21A2.
* Glycerone <=> Glycerone phosphate. ATP + Glycerone <=> ADP + Glycerone phosphate (R01011, EC 2.7.1.29). Catalysed by triose/dihydroxyacetone kinase / FAD-AMP lyase (cyclizing): TKFC (142088306).
* L-Arginine <=> Agmatine. L-Arginine <=> Agmatine + CO2 (R00566, EC 4.1.1.19). Catalysed by arginine decarboxylase: AZIN2 (142092817).
* (S)-Malate <=> Pyruvate + CO2. (S)-Malate + NADP+ <=> Pyruvate + CO2 + NADPH + H+ (R00216, EC 1.1.1.40). Catalysed by malate dehydrogenase (oxaloacetate-decarboxylating)(NADP+): 142077893, ME1 (142080271).
* Sulfate <=> Adenylyl sulfate. ATP + Sulfate <=> Diphosphate + Adenylyl sulfate (R00529, EC 2.7.7.4). Catalysed by 3'-phosphoadenosine 5'-phosphosulfate synthase: PAPSS1 (142082079), PAPSS2 (142084525).
* Adenylyl sulfate <=> 3'-Phosphoadenylyl sulfate. ATP + Adenylyl sulfate <=> ADP + 3'-Phosphoadenylyl sulfate (R00509, EC 2.7.1.25). Catalysed by 3'-phosphoadenosine 5'-phosphosulfate synthase: PAPSS1, PAPSS2.
* 2,5-Dioxopentanoate <=> 2-Oxoglutarate. 2,5-Dioxopentanoate + NADP+ + H2O <=> 2-Oxoglutarate + NADPH + H+ (R00264, EC 1.2.1.3). Catalysed by aldehyde dehydrogenase (NAD+): 142074302, 142076685, ALDH2, ALDH3A2.
* Phenylpyruvate <=> L-Phenylalanine. L-Phenylalanine + 2-Oxoglutarate <=> Phenylpyruvate + L-Glutamate (R00694, EC 2.6.1.1, 2.6.1.5). Catalysed by tyrosine aminotransferase: TAT; aspartate aminotransferase, cytoplasmic: GOT1; aspartate aminotransferase, mitochondrial: GOT2.
* alpha-D-Glucose 6-phosphate <=> D-Glucose 1-phosphate. D-Glucose 1-phosphate <=> alpha-D-Glucose 6-phosphate (R00959, EC 5.4.2.2). Catalysed by phosphoglucomutase: PGM1; phosphoglucomutase / phosphopentomutase: PGM2 (142081781).
* L-Glutamate 5-semialdehyde <=> L-Glutamate. L-Glutamate 5-semialdehyde + NADP+ + H2O <=> L-Glutamate + NADPH + H+ (R13148, EC 1.2.1.88). Catalysed by 1-pyrroline-5-carboxylate dehydrogenase: ALDH4A1 (142092478).
* D-Mannose 6-phosphate <=> 3-Deoxy-D-glycero-D-galacto-non-2-ulopyranosonate 9-phosphate. Phosphoenolpyruvate + D-Mannose 6-phosphate + H2O <=> 3-Deoxy-D-glycero-D-galacto-non-2-ulopyranosonate 9-phosphate + Orthophosphate (R11439, EC 2.5.1.132). Catalysed by sialic acid synthase: NANS.
* 3-Deoxy-D-glycero-D-galacto-non-2-ulopyranosonate <=> CMP-3-deoxy-D-glycero-D-galacto-non-2-ulopyranosonate. CTP + 3-Deoxy-D-glycero-D-galacto-non-2-ulopyranosonate <=> Diphosphate + CMP-3-deoxy-D-glycero-D-galacto-non-2-ulopyranosonate (R11441, EC 2.7.7.92). Catalysed by N-acylneuraminate/3-deoxy-D-glycero-D-galacto-nononate cytidylyltransferase: CMAS.
* UDP-glucuronate <=> UDP-D-xylose. UDP-glucuronate <=> UDP-D-xylose + CO2 (R01384, EC 4.1.1.35). Catalysed by UDP-glucuronate decarboxylase: UXS1 (142075181).
* myo-Inositol <=> D-Glucuronate. myo-Inositol + Oxygen <=> D-Glucuronate + H2O (R01184, EC 1.13.99.1). Catalysed by inositol oxygenase: MIOX (142078074).
* N-Acetyl-D-glucosamine <=> N-Acetyl-D-glucosamine 6-phosphate. ATP + N-Acetyl-D-glucosamine <=> ADP + N-Acetyl-D-glucosamine 6-phosphate (R01201, EC 2.7.1.59). Catalysed by N-acetylglucosamine kinase: NAGK (142081596).
* L-Ornithine <=> Putrescine. L-Ornithine <=> Putrescine + CO2 (R00670, EC 4.1.1.17). Catalysed by ornithine decarboxylase: ODC1 (142080140).
* Lc3Cer <=> Paragloboside. UDP-D-galactose + Lc3Cer <=> UDP + Paragloboside (R05977, EC 2.4.1.275, 2.4.1.-). Catalysed by beta-1,4-galactosyltransferase 1: B4GALT1; beta-1,4-galactosyltransferase 2: B4GALT2; beta-1,4-galactosyltransferase 3: 142089822, B4GALT3; beta-1,4-galactosyltransferase 4: B4GALT4 (142089814).
* Hexadecanoic acid <=> Palmitoyl-CoA. ATP + Hexadecanoic acid + CoA <=> AMP + Palmitoyl-CoA + Diphosphate (R01280, EC 6.2.1.3). Catalysed by long-chain-fatty-acid---CoA ligase: ACSL1 (142081897), ACSL5 (142084399), ACSL3 (142085814), ACSL4 (142087801), ACSL6 (142088811); long-chain-fatty-acid---CoA ligase: ACSBG1 (142086815), ACSBG2 (142093825).
* Ubiquinone + NADH + H+ => Ubiquinol + NAD+. Ubiquinone + NADH + H+ + 4 H+ <=> Ubiquinol + NAD+ + 4 H+ (R11945, EC 7.1.1.2). Catalysed by NADH dehydrogenase (ubiquinone) Fe-S protein 1: NDUFS1 (142083663); NADH dehydrogenase (ubiquinone) Fe-S protein 2: NDUFS2 (142094316); NADH dehydrogenase (ubiquinone) Fe-S protein 3: NDUFS3 (142083122); NADH dehydrogenase (ubiquinone) Fe-S protein 7: NDUFS7 (142093906); NADH dehydrogenase (ubiquinone) Fe-S protein 8: NDUFS8 (142088333); NADH dehydrogenase (ubiquinone) flavoprotein 1: NDUFV1 (142088312); NADH dehydrogenase (ubiquinone) flavoprotein 2: NDUFV2 (142078862).
* Ubiquinone + Succinate <=> Ubiquinol + Fumarate (R13223, EC 1.3.5.1). Catalysed by succinate dehydrogenase (ubiquinone) flavoprotein subunit: SDHA; succinate dehydrogenase (ubiquinone) iron-sulfur subunit: SDHB.
* D-Ribose 5-phosphate <=> 5-Phospho-alpha-D-ribose 1-diphosphate. ATP + D-Ribose 5-phosphate <=> AMP + 5-Phospho-alpha-D-ribose 1-diphosphate (R01049, EC 2.7.6.1). Catalysed by ribose-phosphate pyrophosphokinase: PRPS1 (142087718), PRPS2 (142094267).
* (Glc)3 (GlcNAc)2 (Man)9 (PP-Dol)1 + Protein asparagine <=> Dolichyl diphosphate + (Glc)3 (GlcNAc)2 (Man)9 (Asn)1. Protein asparagine + G00008 <=> Dolichyl diphosphate + G00009 (R05976, EC 2.4.99.18). Catalysed by dolichyl-diphosphooligosaccharide---protein glycosyltransferase subunit 4: OST4 (142079993); dolichyl-diphosphooligosaccharide---protein glycosyltransferase: STT3B (142079336), STT3A (142092725); dolichyl-diphosphooligosaccharide---protein glycosyltransferase subunit 1 (ribophorin I): RPN1 (142086212); dolichyl-diphosphooligosaccharide---protein glycosyltransferase subunit 2 (ribophorin II): RPN2 (142089644); dolichyl-diphosphooligosaccharide---protein glycosyltransferase subunit DAD1/OST2: DAD1 (142091632); dolichyl-diphosphooligosaccharide---protein glycosyltransferase subunit DDOST/WBP1: DDOST (142092226).
* ADP + Orthophosphate <=> ATP + H2O. ATP + H2O <=> ADP + Orthophosphate (R00086, EC 3.6.1.15, 3.6.1.5, 3.6.1.-). Catalysed by adenosinetriphosphatase: ENTPD2 (142091235); apyrase: ENTPD3 (142079320), ENTPD1 (142084290), ENTPD8 (142091253), 142091256, 142091534; nucleoside-triphosphatase: NTPCR (142080657).
* Malonyl-[acyl-carrier protein] + Hexadecanoyl-[acp] <=> 3-Oxostearoyl-[acp]. Hexadecanoyl-[acp] + Malonyl-[acyl-carrier protein] <=> 3-Oxostearoyl-[acp] + Acyl-carrier protein + CO2 (R07762, EC 2.3.1.179, 2.3.1.199). Catalysed by 3-oxoacyl-[acyl-carrier-protein] synthase II: OXSM; elongation of very long chain fatty acids protein 6: ELOVL6 (142082091), ELOVL3 (142084591).
* Octanoyl-[acp] <=> Octanoic acid. Octanoyl-[acp] + H2O <=> Acyl-carrier protein + Octanoic acid (R08157, EC 3.1.2.21). Catalysed by medium-chain acyl-[acyl-carrier-protein] hydrolase: OLAH.
* Decanoyl-[acp] <=> Decanoic acid. Decanoyl-[acp] + H2O <=> Acyl-carrier protein + Decanoic acid (R08158, EC 3.1.2.21). Catalysed by medium-chain acyl-[acyl-carrier-protein] hydrolase: OLAH.
* Tetradecanoyl-[acp] <=> Tetradecanoic acid. Tetradecanoyl-[acp] + H2O <=> Acyl-carrier protein + Tetradecanoic acid (R08159, EC 3.1.2.14). Catalysed by fatty acid synthase, animal type: FASN.
* Hexadecanoyl-[acp] <=> Hexadecanoic acid. Hexadecanoyl-[acp] + H2O <=> Acyl-carrier protein + Hexadecanoic acid (R01706, EC 2.3.1.85). Catalysed by fatty acid synthase, animal type: FASN.
* Hexadecanoic acid <=> Palmitoyl-CoA. Palmitoyl-CoA + H2O <=> CoA + Hexadecanoic acid (R01274, EC 3.1.2.2, 3.1.2.22). Catalysed by acyl-coenzyme A thioesterase 1/2/4: 142083024, 142083025, 142083057, 142083204, 142083205, 142083206; palmitoyl-protein thioesterase: PPT2 (142074183), PPT1 (142092833); acyl-coenzyme A thioesterase 7: ACOT7 (142092314).
* Links Retinyl palmitate and Hexadecanoic acid + Retinol. Retinyl palmitate + H2O <=> Retinol + Hexadecanoic acid (R02368, EC 3.1.1.-). Catalysed by patatin-like phospholipase domain-containing protein 4: PNPLA4 (142073566).
* Retinol <=> Retinal. Retinol + NAD+ <=> Retinal + NADH + H+ (R02124, EC 1.1.1.1, 1.1.1.105). Catalysed by S-(hydroxymethyl)glutathione dehydrogenase / alcohol dehydrogenase: 142082042; alcohol dehydrogenase 1/7: 142082037, 142082039; all-trans-retinol dehydrogenase (NAD+): SDR16C5 (142078189), 142078761; dehydrogenase/reductase SDR family member 7C: DHRS7C (142091165).
* Retinal <=> beta-Carotene. beta-Carotene + Oxygen <=> 2 Retinal (R00032, EC 1.13.11.63). Catalysed by beta-carotene 15,15'-dioxygenase: BCO1 (142087340).
* Retinal <=> Retinoate. Retinal + NAD+ + H2O <=> Retinoate + NADH + H+ (R02123, EC 1.2.1.36). Catalysed by retinal dehydrogenase: ALDH1A1 (142075947), ALDH1A3 (142086614), ALDH1A2 (142086763).
* Retinoate <=> all-trans-4-Hydroxyretinoic acid. Retinoate + [Reduced NADPH---hemoprotein reductase] + Oxygen <=> all-trans-4-Hydroxyretinoic acid + [Oxidized NADPH---hemoprotein reductase] + H2O (R08392, EC 1.14.14.1, 1.14.14.-). Catalysed by cytochrome P450 family 2 subfamily C: 142091170; cytochrome P450 family 3 subfamily A: 142089184, 142089185; cytochrome P450 family 26 subfamily A: CYP26A1 (142084610); cytochrome P450 family 26 subfamily B: CYP26B1 (142082379); cytochrome P450 family 26 subfamily C: CYP26C1 (142084538).
* Retinal <=> Retinoate. Retinal + Oxygen + H2O <=> Retinoate + Hydrogen peroxide (R02125, EC 1.2.3.1). Catalysed by aldehyde oxidase: AOX1 (142083707).
* Links Retinyl ester and 11-cis-Retinol. Retinyl ester + H2O <=> 11-cis-Retinol + Fatty acid (R08388, EC 3.1.1.64). Catalysed by retinoid isomerohydrolase / lutein isomerase: RPE65 (142084684).
* 11-cis-Retinol <=> 11-cis-Retinyl palmitate. Palmitoylphosphatidylcholine + 11-cis-Retinol <=> 11-cis-Retinyl palmitate + 2-Acyl-sn-glycero-3-phosphocholine (R08389, EC 2.3.1.135). Catalysed by phosphatidylcholine-retinol O-acyltransferase: LRAT (142082464).
* Retinol <=> Retinal. Retinol + NADP+ <=> Retinal + NADPH + H+ (R08379, EC 1.1.1.300, 1.1.1.-). Catalysed by short-chain dehydrogenase/reductase 3: DHRS3 (142092460); dehydrogenase/reductase SDR family member 4: 142074574; retinol dehydrogenase 10: RDH10 (142078704); retinol dehydrogenase 12: RDH12 (142082976).
* Links Retinol and Retinyl ester. Phosphatidylcholine + Retinol <=> 2-Acyl-sn-glycero-3-phosphocholine + Retinyl ester (R08387, EC 2.3.1.135). Catalysed by phosphatidylcholine-retinol O-acyltransferase: LRAT.
* CoA <=> Acyl-carrier protein. CoA + Apo-[acyl-carrier protein] <=> Adenosine 3',5'-bisphosphate + Acyl-carrier protein (R01625, EC 2.7.8.-). Catalysed by 4'-phosphopantetheinyl transferase: AASDHPPT (142077840).
* Pantetheine 4'-phosphate <=> Dephospho-CoA. Dephospho-CoA + H2O <=> Pantetheine 4'-phosphate + AMP (R03036, EC 3.6.1.9). Catalysed by ectonucleotide pyrophosphatase/phosphodiesterase family member 1/3: ENPP1 (142080457), ENPP3 (142080458).
* Acetyl-CoA <=> Malonyl-CoA. Malonyl-CoA <=> Acetyl-CoA + CO2 (R00233, EC 4.1.1.9). Catalysed by malonyl-CoA decarboxylase: MLYCD (142087355).
* Malonyl-CoA <=> Very-long-chain 3-oxoacyl-CoA. Very-long-chain acyl-CoA + Malonyl-CoA <=> Very-long-chain 3-oxoacyl-CoA + CO2 + CoA (R10825, EC 2.3.1.199). Catalysed by elongation of very long chain fatty acids protein 6: ELOVL6, ELOVL3; elongation of very long chain fatty acids protein 2: ELOVL2 (142078249); elongation of very long chain fatty acids protein 5: ELOVL5 (142080192); elongation of very long chain fatty acids protein 1: ELOVL1 (142084878); elongation of very long chain fatty acids protein 4: ELOVL4 (142080264), 142089566; elongation of very long chain fatty acids protein 7: 142074876, ELOVL7 (142076020).
* Acetoacetyl-CoA <=> Acetoacetate. Succinyl-CoA + Acetoacetate <=> Succinate + Acetoacetyl-CoA (R00410, EC 2.8.3.5). Catalysed by 3-oxoacid CoA-transferase: 142074941, OXCT1 (142075858).
* Acetoacetyl-CoA <=> Acetoacetate. ATP + Acetoacetate + CoA <=> AMP + Diphosphate + Acetoacetyl-CoA (R01357, EC 6.2.1.16). Catalysed by acetoacetyl-CoA synthetase: AACS (142090253).
* Cholesterol <=> Cholesterol sulfate. Cholesterol + Sulfate <=> Cholesterol sulfate + H2O (R08941, EC 3.1.6.2). Catalysed by steryl-sulfatase: STS (142073612).
* Cholesterol <=> Cholesterol sulfate. Cholesterol + 3'-Phosphoadenylyl sulfate <=> Cholesterol sulfate + Adenosine 3',5'-bisphosphate (R08977, EC 2.8.2.2). Catalysed by alcohol sulfotransferase: 142074348, 142076524, 142076687.
* Cholesterol <=> 7-Dehydrocholesterol. Cholesterol + Oxygen + NADH + H+ <=> 7-Dehydrocholesterol + NAD+ + 2 H2O (R11007, EC 1.14.19.21). Catalysed by cholesterol 7-desaturase: 142091563.
* Cholesterol <=> 7-Dehydrocholesterol. Cholesterol + Oxygen + NADPH + H+ <=> 7-Dehydrocholesterol + NADP+ + 2 H2O (R11008, EC 1.14.19.21). Catalysed by cholesterol 7-desaturase: 142091563.
* 3alpha,7alpha-Dihydroxy-5beta-cholestane <=> 3alpha,7alpha,12alpha-Trihydroxy-5beta-cholestane. 3alpha,7alpha-Dihydroxy-5beta-cholestane + [Reduced NADPH---hemoprotein reductase] + Oxygen <=> 3alpha,7alpha,12alpha-Trihydroxy-5beta-cholestane + [Oxidized NADPH---hemoprotein reductase] + H2O (R07204, EC 1.14.14.139). Catalysed by sterol 12-alpha-hydroxylase: CYP8B1.
* Episterol <=> 5,7,24(28)-Ergostatrienol. Episterol + 2 Ferrocytochrome b5 + Oxygen + 2 H+ <=> 5,7,24(28)-Ergostatrienol + 2 Ferricytochrome b5 + 2 H2O (R07505). Catalysed by Delta7-sterol 5-desaturase: SC5D.
* 24-Methylenecholesterol <=> 24-epi-Campesterol. 24-Methylenecholesterol + NADPH + H+ <=> 24-epi-Campesterol + NADP+ (R11096, EC 1.3.1.-). Catalysed by Delta24-sterol reductase: DHCR24.
* beta-Alanine <=> beta-Alanyl-L-lysine. ATP + L-Lysine + beta-Alanine <=> ADP + Orthophosphate + beta-Alanyl-L-lysine (R00910, EC 6.3.2.11). Catalysed by carnosine synthase: CARNS1 (142088274).
* beta-Alanine <=> Carnosine. ATP + L-Histidine + beta-Alanine <=> ADP + Orthophosphate + Carnosine (R01164, EC 6.3.2.11). Catalysed by carnosine synthase: CARNS1.
* Carnosine <=> beta-Alanyl-N(pi)-methyl-L-histidine. S-Adenosyl-L-methionine + Carnosine <=> S-Adenosyl-L-homocysteine + beta-Alanyl-N(pi)-methyl-L-histidine (R02144, EC 2.1.1.22). Catalysed by carnosine N-methyltransferase: 142074769, CARNMT1 (142075178); carnosine N-methyltransferase: 142083878.
* beta-Alanine <=> Carnosine. Carnosine + H2O <=> beta-Alanine + L-Histidine (R01166, EC 3.4.13.18, 3.4.13.20). Catalysed by beta-Ala-His dipeptidase: CNDP1 (142078217); cytosolic nonspecific dipeptidase: CNDP2 (142078911).
* beta-Alanine + N(pi)-Methyl-L-histidine <=> beta-Alanyl-N(pi)-methyl-L-histidine. ATP + N(pi)-Methyl-L-histidine + beta-Alanine <=> ADP + Orthophosphate + beta-Alanyl-N(pi)-methyl-L-histidine (R03286, EC 6.3.2.11). Catalysed by carnosine synthase: CARNS1.
* beta-Alanine + N(pi)-Methyl-L-histidine <=> beta-Alanyl-N(pi)-methyl-L-histidine. beta-Alanyl-N(pi)-methyl-L-histidine + H2O <=> beta-Alanine + N(pi)-Methyl-L-histidine (R03288, EC 3.4.13.20). Catalysed by beta-Ala-His dipeptidase: CNDP1.
* 3-Oxopropanoate <=> beta-Alanine. beta-Alanine + 2-Oxoglutarate <=> 3-Oxopropanoate + L-Glutamate (R00908, EC 2.6.1.19). Catalysed by 4-aminobutyrate aminotransferase / (S)-3-amino-2-methylpropionate transaminase: ABAT.
* Propanoyl-CoA <=> (S)-Methylmalonyl-CoA. (S)-Methylmalonyl-CoA <=> Propanoyl-CoA + CO2 (R00923, EC 4.1.1.-). Catalysed by ethylmalonyl-CoA/methylmalonyl-CoA decarboxylase: ECHDC1 (142080441).
* Methylmalonate <=> (R)-Methylmalonyl-CoA. Methylmalonate + CoA + ATP <=> (R)-Methylmalonyl-CoA + AMP + Diphosphate (R03383, EC 6.2.1.-). Catalysed by malonyl-CoA/methylmalonyl-CoA synthetase: ACSF3 (142087405).
* Propanoyl-CoA <=> 2-Methylacetoacetyl-CoA. Propanoyl-CoA + Acetyl-CoA <=> CoA + 2-Methylacetoacetyl-CoA (R00927, EC 2.3.1.16). Catalysed by acetyl-CoA acyltransferase 2: 142075073, 142076065; acetyl-CoA acyltransferase: HADHB; acetyl-CoA acyltransferase 1: ACAA1.
* Propanoyl-CoA <=> Enzyme N6-(S-propyldihydrolipoyl)lysine. Propanoyl-CoA + Enzyme N6-(dihydrolipoyl)lysine <=> CoA + Enzyme N6-(S-propyldihydrolipoyl)lysine (R10998, EC 2.3.1.168). Catalysed by 2-oxoisovalerate dehydrogenase E2 component (dihydrolipoyl transacylase): DBT.
* 2,5-Dichloro-4-oxohex-2-enedioate <=> 2,5-Dichloro-carboxymethylenebut-2-en-4-olide. 2,5-Dichloro-carboxymethylenebut-2-en-4-olide + H2O <=> 2,5-Dichloro-4-oxohex-2-enedioate (R06835, EC 3.1.1.45). Catalysed by carboxymethylenebutenolidase: 142078237, 142079010.
* L-Glutamate <=> L-Glutamine. L-Glutamine + H2O <=> L-Glutamate + Ammonia (R00256, EC 3.5.1.2, 6.3.5.5). Catalysed by glutaminase: GLS (142083743); carbamoyl-phosphate synthase / aspartate carbamoyltransferase / dihydroorotase: CAD.
* 2-Oxoglutaramate <=> 2-Oxoglutarate. 2-Oxoglutaramate + H2O <=> 2-Oxoglutarate + Ammonia (R00269, EC 3.5.1.3). Catalysed by omega-amidase: NIT2 (142090319).
* L-Glutamate <=> (S)-1-Pyrroline-5-carboxylate. (S)-1-Pyrroline-5-carboxylate + NAD+ + 2 H2O <=> L-Glutamate + NADH + H+ (R00707, EC 1.2.1.88). Catalysed by 1-pyrroline-5-carboxylate dehydrogenase: ALDH4A1.
* 2-Oxoglutarate <=> L-Glutamate. L-Glutamate + NAD+ + H2O <=> 2-Oxoglutarate + Ammonia + NADH + H+ (R00243, EC 1.4.1.3). Catalysed by glutamate dehydrogenase (NAD(P)+): GLUD1, 142088513.
* Glycine + 2-Oxoglutarate <=> Glyoxylate + L-Glutamate. Glycine + H2O + Oxygen <=> Glyoxylate + Ammonia + Hydrogen peroxide (R00366, EC 1.4.3.3). Catalysed by D-amino-acid oxidase: DAO (142089962).
* Glyoxylate <=> Glycolate. Glycolate + NADP+ <=> Glyoxylate + NADPH + H+ (R00465, EC 1.1.1.79). Catalysed by glyoxylate/hydroxypyruvate reductase: GRHPR.
* Glyoxylate <=> (4R)-4-Hydroxy-2-oxoglutarate. (4R)-4-Hydroxy-2-oxoglutarate <=> Pyruvate + Glyoxylate (R00471, EC 4.1.3.16). Catalysed by 4-hydroxy-2-oxoglutarate aldolase: HOGA1 (142084308).
* (4R)-4-Hydroxy-2-oxoglutarate <=> L-erythro-4-Hydroxyglutamate. L-erythro-4-Hydroxyglutamate + 2-Oxoglutarate <=> (4R)-4-Hydroxy-2-oxoglutarate + L-Glutamate (R05052, EC 2.6.1.1). Catalysed by aspartate aminotransferase, cytoplasmic: GOT1; aspartate aminotransferase, mitochondrial: GOT2.
* L-erythro-4-Hydroxyglutamate <=> L-1-Pyrroline-3-hydroxy-5-carboxylate. L-1-Pyrroline-3-hydroxy-5-carboxylate + NAD+ + 2 H2O <=> L-erythro-4-Hydroxyglutamate + NADH + H+ (R04444, EC 1.2.1.88). Catalysed by 1-pyrroline-5-carboxylate dehydrogenase: ALDH4A1.
* L-erythro-4-Hydroxyglutamate <=> L-1-Pyrroline-3-hydroxy-5-carboxylate. L-1-Pyrroline-3-hydroxy-5-carboxylate + NADP+ + 2 H2O <=> L-erythro-4-Hydroxyglutamate + NADPH + H+ (R04445, EC 1.2.1.88). Catalysed by 1-pyrroline-5-carboxylate dehydrogenase: ALDH4A1.
* L-erythro-4-Hydroxyglutamate <=> L-4-Hydroxyglutamate semialdehyde. L-erythro-4-Hydroxyglutamate + NADH + H+ <=> L-4-Hydroxyglutamate semialdehyde + NAD+ + H2O (R05051, EC 1.2.1.88). Catalysed by 1-pyrroline-5-carboxylate dehydrogenase: ALDH4A1.
* L-Serine + Glyoxylate <=> Glycine + Hydroxypyruvate. L-Serine + Pyruvate <=> Hydroxypyruvate + L-Alanine (R00585, EC 2.6.1.51). Catalysed by alanine-glyoxylate transaminase / serine-glyoxylate transaminase / serine-pyruvate transaminase: AGXT.
* Pyridoxine <=> Pyridoxine phosphate. ATP + Pyridoxine <=> ADP + Pyridoxine phosphate (R01909, EC 2.7.1.35). Catalysed by pyridoxine kinase: PDXK (142092927).
* Pyridoxine <=> Pyridoxine phosphate. Pyridoxine + Orthophosphate <=> Pyridoxine phosphate + H2O (R01911, EC 3.1.3.74). Catalysed by pyridoxal phosphatase: PDXP (142084732); pyridoxal phosphate phosphatase PHOSPHO2: PHOSPHO2 (142083579).
* Hydroxypyruvate <=> 2-Hydroxy-3-oxopropanoate (R01394, EC 5.3.1.22). Catalysed by hydroxypyruvate isomerase: HYI (142084874).
* Glycine <=> L-2-Amino-3-oxobutanoic acid. Acetyl-CoA + Glycine <=> CoA + L-2-Amino-3-oxobutanoic acid (R00371, EC 2.3.1.29). Catalysed by glycine C-acetyltransferase: GCAT (142084685).
* Glycine <=> L-Threonine. L-Threonine <=> Glycine + Acetaldehyde (R00751, EC 4.1.2.48). Catalysed by threonine aldolase: 142090855.
* L-Threonine <=> L-2-Amino-3-oxobutanoic acid. L-Threonine + NAD+ <=> L-2-Amino-3-oxobutanoic acid + NADH + H+ (R01465, EC 1.1.1.103). Catalysed by threonine 3-dehydrogenase: 142080050.
* L-Aspartate <=> N-Acetyl-L-aspartate. Acetyl-CoA + L-Aspartate <=> CoA + N-Acetyl-L-aspartate (R00487, EC 2.3.1.17). Catalysed by aspartate N-acetyltransferase: ASPNAT (142081680).
* L-Aspartate <=> N-Acetyl-L-aspartate. N-Acetyl-L-aspartate + H2O <=> Acetate + L-Aspartate (R00488, EC 3.5.1.15). Catalysed by aspartoacylase: ASPA (142090526).
* D-Aspartate <=> Oxaloacetate. D-Aspartate + H2O + Oxygen <=> Oxaloacetate + Ammonia + Hydrogen peroxide (R00359, EC 1.4.3.1). Catalysed by D-aspartate oxidase: DDO (142080375).
* Acetate <=> Acetyl-CoA. Acetyl-CoA + H2O <=> CoA + Acetate (R00227, EC 3.1.2.1). Catalysed by acetyl-CoA hydrolase: ACOT12 (142075547).
* Acetate <=> Acetyl adenylate. ATP + Acetate <=> Diphosphate + Acetyl adenylate (R00316, EC 6.2.1.1). Catalysed by acetyl-CoA synthetase: ACSS1, 142082880, ACSS2.
* Acetyl adenylate <=> Acetyl-CoA. Acetyl adenylate + CoA <=> AMP + Acetyl-CoA (R00236, EC 6.2.1.1). Catalysed by acetyl-CoA synthetase: ACSS1, 142082880, ACSS2.
* Acetaldehyde <=> Acetate. Acetaldehyde + NAD+ + H2O <=> Acetate + NADH + H+ (R00710, EC 1.2.1.3). Catalysed by aldehyde dehydrogenase (NAD+): 142074302, 142076685, ALDH2, ALDH3A2; aldehyde dehydrogenase family 9 member A1: ALDH9A1; aldehyde dehydrogenase family 7 member A1: ALDH7A1.
* Acetaldehyde <=> Acetate. Acetaldehyde + NADP+ + H2O <=> Acetate + NADPH + H+ (R00711, EC 1.2.1.5). Catalysed by aldehyde dehydrogenase (NAD(P)+): 142088309, 142088461.
* Pyruvate <=> (R)-Lactate. (R)-Lactate + 2 Ferricytochrome c <=> Pyruvate + 2 Ferrocytochrome c + 2 H+ (R00197, EC 1.1.2.4). Catalysed by D-lactate dehydrogenase (cytochrome): LDHD (142087141), 142087224.
* Acetyl phosphate <=> Acetate. Acetyl phosphate + H2O <=> Acetate + Orthophosphate (R00317, EC 3.6.1.7). Catalysed by acylphosphatase: ACYP2 (142081178), ACYP1 (142082865).
* Pyruvate <=> Acetyl-CoA. Pyruvate + CoA + NAD+ <=> Acetyl-CoA + CO2 + NADH + H+ (R00209, EC 1.2.1.104). Catalysed by pyruvate dehydrogenase E1 component subunit alpha: PDHA1 (142093789); pyruvate dehydrogenase E1 component subunit beta: PDHB (142086132); dihydrolipoyl dehydrogenase: DLD; pyruvate dehydrogenase E2 component (dihydrolipoyllysine-residue acetyltransferase): DLAT (142092641).
* Pyruvate <=> (S)-Lactate. (S)-Lactate + NAD+ <=> Pyruvate + NADH + H+ (R00703, EC 1.1.1.27). Catalysed by L-lactate dehydrogenase: 142087071, LDHB (142087081), 142088105.
* Pyruvate <=> L-Cysteine. L-Cysteine + H2O <=> Hydrogen sulfide + Pyruvate + Ammonia (R00782, EC 4.4.1.1, 4.4.1.13). Catalysed by kynurenine---oxoglutarate transaminase / cysteine-S-conjugate beta-lyase / glutamine---phenylpyruvate transaminase: KYAT3; cystathionine gamma-lyase: CTH.
* L-Cystine <=> Thiocysteine. L-Cystine + H2O <=> Pyruvate + Ammonia + Thiocysteine (R02408, EC 4.4.1.1, 4.4.1.13). Catalysed by kynurenine---oxoglutarate transaminase / cysteine-S-conjugate beta-lyase / glutamine---phenylpyruvate transaminase: KYAT3; cystathionine gamma-lyase: CTH.
* L-Cysteate <=> 3-Sulfopyruvate. L-Cysteate + 2-Oxoglutarate <=> 3-Sulfopyruvate + L-Glutamate (R02433, EC 2.6.1.1). Catalysed by aspartate aminotransferase, cytoplasmic: GOT1; aspartate aminotransferase, mitochondrial: GOT2.
* Pyruvate <=> Mercaptopyruvate. Mercaptopyruvate + Thioredoxin <=> Hydrogen sulfide + Pyruvate + Thioredoxin disulfide (R03105, EC 2.8.1.2). Catalysed by thiosulfate/3-mercaptopyruvate sulfurtransferase: 142084847, 142084864.
* Mercaptopyruvate <=> L-Cysteine. L-Cysteine + 2-Oxoglutarate <=> Mercaptopyruvate + L-Glutamate (R00895, EC 2.6.1.3). Catalysed by cysteine transaminase: CISD1 (142084052).
* 3-Sulfinylpyruvate <=> 3-Sulfino-L-alanine. 3-Sulfino-L-alanine + 2-Oxoglutarate <=> 3-Sulfinylpyruvate + L-Glutamate (R02619, EC 2.6.1.1). Catalysed by aspartate aminotransferase, cytoplasmic: GOT1; aspartate aminotransferase, mitochondrial: GOT2.
* 3-Sulfino-L-alanine <=> L-Cysteine. L-Cysteine + Oxygen <=> 3-Sulfino-L-alanine (R00893, EC 1.13.11.20). Catalysed by cysteine dioxygenase: CDO1 (142075262).
* L-Cysteine + [Enzyme]-cysteine <=> [Enzyme]-S-sulfanylcysteine. [Enzyme]-cysteine + L-Cysteine <=> [Enzyme]-S-sulfanylcysteine + L-Alanine (R07460, EC 2.8.1.7). Catalysed by cysteine desulfurase: NFS1 (142089563).
* 3-Sulfino-L-alanine <=> Hypotaurine. 3-Sulfino-L-alanine <=> Hypotaurine + CO2 (R02466, EC 4.1.1.15, 4.1.1.29). Catalysed by glutamate decarboxylase: GAD2, GAD1; sulfinoalanine decarboxylase / aspartate 1-decarboxylase: GADL1.
* Taurine <=> L-Cysteate. L-Cysteate <=> Taurine + CO2 (R01682, EC 4.1.1.15, 4.1.1.29). Catalysed by glutamate decarboxylase: GAD2, GAD1; sulfinoalanine decarboxylase / aspartate 1-decarboxylase: GADL1.
* Hypotaurine <=> Taurine. Hypotaurine + NADPH + H+ + Oxygen <=> Taurine + NADP+ + H2O (R12959, EC 1.8.1.-). Catalysed by dimethylaniline monooxygenase (N-oxide forming) / hypotaurine monooxygenase: 142085091, 142085092, 142085103, 142085104, 142085105.
* Mercaptopyruvate <=> L-Cysteine. L-Cysteine + 2-Oxoglutarate <=> Mercaptopyruvate + Glutamate (R00896, EC 2.6.1.1). Catalysed by aspartate aminotransferase, cytoplasmic: GOT1; aspartate aminotransferase, mitochondrial: GOT2.
* Phosphoenolpyruvate <=> Pyruvate. Nucleoside triphosphate + Pyruvate <=> NDP + Phosphoenolpyruvate (R02320, EC 2.7.1.40). Catalysed by pyruvate kinase: PKM.
* Oxaloacetate <=> L-Aspartate. L-Aspartate + H2O + Oxygen <=> Oxaloacetate + Ammonia + Hydrogen peroxide (R00357, EC 1.4.3.2). Catalysed by L-amino-acid oxidase: IL4I1.
* 2-Oxoglutarate <=> Succinyl-CoA. 2-Oxoglutarate + CoA + NAD+ <=> Succinyl-CoA + CO2 + NADH + H+ (R08549, EC 1.2.1.105). Catalysed by 2-oxoglutarate dehydrogenase E1 component: OGDHL, OGDH; dihydrolipoyl dehydrogenase: DLD; 2-oxoglutarate dehydrogenase E2 component (dihydrolipoamide succinyltransferase): DLST.
* D-Glutamate <=> D-Glutamine. D-Glutamine + H2O <=> D-Glutamate + Ammonia (R01579, EC 3.5.1.2). Catalysed by glutaminase: GLS.
* D-Glutamate <=> 5-Oxo-D-proline. D-Glutamate <=> 5-Oxo-D-proline + H2O (R01583, EC 4.2.1.48). Catalysed by D-glutamate cyclase: DGLUCY (142082791).
* trans,trans-Farnesyl diphosphate <=> Squalene. 2 trans,trans-Farnesyl diphosphate + NADPH + H+ <=> Squalene + 2 Diphosphate + NADP+ (R06223, EC 2.5.1.21). Catalysed by farnesyl-diphosphate farnesyltransferase: FDFT1.
* Lanosterol <=> 4,4-Dimethyl-5alpha-cholesta-8,14,24-trien-3beta-ol. Lanosterol + 6 Reduced ferredoxin + 6 H+ + 3 Oxygen <=> 4,4-Dimethyl-5alpha-cholesta-8,14,24-trien-3beta-ol + Formate + 6 Oxidized ferredoxin + 4 H2O (R12323, EC 1.14.15.36). Catalysed by sterol 14alpha-demethylase: CYP51A1.
* Zymosterol <=> 5alpha-Cholesta-7,24-dien-3beta-ol (R04804, EC 5.3.3.5). Catalysed by cholestenol Delta-isomerase: EBP.
* Desmosterol <=> Cholesterol. Cholesterol + NADP+ <=> Desmosterol + H+ + NADPH (R01457, EC 1.3.1.72). Catalysed by Delta24-sterol reductase: DHCR24.
* 7-Dehydrodesmosterol <=> 7-Dehydrocholesterol. 7-Dehydrodesmosterol + NADPH + H+ <=> 7-Dehydrocholesterol + NADP+ (R07507, EC 1.3.1.72). Catalysed by Delta24-sterol reductase: DHCR24.
* Lathosterol <=> 5alpha-Cholesta-7,24-dien-3beta-ol. Lathosterol + NADP+ <=> 5alpha-Cholesta-7,24-dien-3beta-ol + NADPH + H+ (R05703, EC 1.3.1.72). Catalysed by Delta24-sterol reductase: DHCR24.
* 2-Methylpropanoyl-CoA <=> 2-Methylprop-2-enoyl-CoA. 2-Methylpropanoyl-CoA + Acceptor <=> 2-Methylprop-2-enoyl-CoA + Reduced acceptor (R02661, EC 1.3.8.1, 1.3.8.5, 1.3.8.7). Catalysed by butyryl-CoA dehydrogenase: ACADS; acyl-CoA dehydrogenase: 142076356, ACADM; short-chain 2-methylacyl-CoA dehydrogenase: ACADSB.
* 2-Methylprop-2-enoyl-CoA <=> (S)-3-Hydroxyisobutyryl-CoA. 2-Methylprop-2-enoyl-CoA + H2O <=> (S)-3-Hydroxyisobutyryl-CoA (R04224, EC 4.2.1.17). Catalysed by enoyl-CoA hydratase: ECHS1; enoyl-CoA hydratase / 3-hydroxyacyl-CoA dehydrogenase / 3,2-trans-enoyl-CoA isomerase: EHHADH; enoyl-CoA hydratase / long-chain 3-hydroxyacyl-CoA dehydrogenase: HADHA.
